Heme synthesis in Lactobacillus johnsonii ATCC 33200
Subsystem of AGORA2 Lactobacillus johnsonii ATCC 33200, a genome-scale metabolic model of Lactobacillus johnsonii ATCC 33200, version 2.01. It holds 6 reactions.
Reactions are grouped by the subsystem they have in other AGORA2 strains.

1. Ferrochelatase, Cytosol
   Fe2+ + Protoporphyrin => 2 H+ + Protoheme  (cytoplasm)

2. glutamate-1-semialdehyde aminotransferase, EC 5.4.3.8
   L-Glutamate 1-semialdehyde <=> 5-Amino-4-oxopentanoate  (cytoplasm)

3. Porphobilinogen Synthase, EC 4.2.1.24
   2 5-Amino-4-oxopentanoate => 2 H2O + H+ + Porphobilinogen  (cytoplasm)

4. Hydroxymethylbilane Synthase, EC 2.5.1.61, 4.3.1.8
   H2O + 4 Porphobilinogen => Hydroxymethylbilane + 4 Ammonium  (cytoplasm)

5. Uroporphyrinogen-Iii Synthase, EC 4.2.1.75
   Hydroxymethylbilane => H2O + Uroporphyrinogen III  (cytoplasm)

6. Uroporphyrinogen Decarboxylase (Uroporphyrinogen Iii), EC 4.1.1.37
   4 H+ + Uroporphyrinogen III => 4 CO2 + Coproporphyrinogen III  (cytoplasm)